KBase model GCF_000093025.1: Citrate cycle (TCA cycle)
Organism: Methylotenera versatilis 301
7 reactions and 6 genes.
The model file names no subsystems; reactions are grouped by the subsystem or pathway that their identifiers have in BiGG, VMH, KEGG or MetaCyc, so a group may be only a fragment of its pathway.

1. Succinate:CoA ligase (ADP-forming) (rxn00285_c0), EC 6.2.1.5
   ATP + CoA + Succinate <=> ADP + Phosphate + Succinyl-CoA  (cytosol)
   Genes: M301_RS04130 and M301_RS04125
   KEGG R00405

2. (S)-malate hydro-lyase (fumarate-forming) (rxn00799_c0), EC 4.2.1.2
   L-Malate <=> H2O + Fumarate  (cytosol)
   Genes: M301_RS03620
   KEGG R01082

3. Isocitrate:NADP+ oxidoreductase (decarboxylating) (rxn01387_c0), EC 1.1.1.42
   NADP + Isocitrate <=> NADPH + H+ + Oxalosuccinate  (cytosol)
   Genes: M301_RS03110
   KEGG R01899

4. oxalosuccinate carboxy-lyase (2-oxoglutarate-forming) (rxn00199_c0), EC 1.1.1.42, 4.1.1.-
   H+ + Oxalosuccinate => CO2 + 2-Oxoglutarate  (cytosol)
   Genes: M301_RS03110
   KEGG R00268

5. isocitrate hydro-lyase (cis-aconitate-forming) (rxn01388_c0), EC 4.2.1.3
   Isocitrate <=> H2O + cis-Aconitate  (cytosol)
   Genes: M301_RS03630
   KEGG R01900

6. citrate hydro-lyase (cis-aconitate-forming) (rxn00974_c0), EC 4.2.1.3, 4.2.1.4
   Citrate <=> H2O + cis-Aconitate  (cytosol)
   Genes: M301_RS03630
   KEGG R01325

7. acetyl-CoA:oxaloacetate C-acetyltransferase (thioester-hydrolysing) (rxn00256_c0), EC 2.3.3.1, 2.3.3.16, 2.3.3.3
   H2O + Acetyl-CoA + Oxaloacetate => CoA + H+ + Citrate  (cytosol)
   Genes: M301_RS00500
   KEGG R00351